One subsystem of AAA278I18_SEED_model (joshamilton/Hamilton_acI_2017), a genome-scale metabolic model of an organism or community that the file does not name: 7 reactions and 8 genes.
The model file names no subsystems; reactions are grouped by the subsystem or pathway that their identifiers have in BiGG, VMH, KEGG or MetaCyc, so a group may be only a fragment of its pathway.

reaction | equation | compartment | EC | gene rule | PMID
Deamino-NAD+:ammonia ligase (AMP-forming) | ATP + NH3 + Deamido-NAD => AMP + NAD + PPi | cytosol_0 | 6.3.1.5 | AAA278I18_CDS_1924 or AAA278I18_CDS_1954 | -
L-aspartate oxidase | L-Aspartate + O2 => H+ + Iminoaspartate + H2O2 | cytosol_0 | 1.4.3.16 | AAA278I18_CDS_1532 | -
Nicotinate D-ribonucleoside:orthophosphate ribosyltransferase | Nicotinate D-ribonucleoside + Phosphate <=> Ribose 1-phosphate + Niacin | cytosol_0 | 2.4.2.1 | AAA278I18_CDS_1817 | -
N-Ribosylnicotinamide:orthophosphate ribosyltransferase | Phosphate + N-Ribosylnicotinamide <=> Ribose 1-phosphate + Nicotinamide | cytosol_0 | 2.4.2.1 | AAA278I18_CDS_1817 | -
NADPH:NAD+ oxidoreductase (B-specific) | NAD + NADPH <=> NADP + NADH | cytosol_0 | 1.6.1.2 | (AAA278I18_CDS_1192 or AAA278I18_CDS_1191) or AAA278I18_CDS_1193 | -
Nicotinate-nucleotide:pyrophosphate phosphoribosyltransferase | Quinolinate + 2 H+ + PRPP => CO2 + Nicotinate ribonucleotide + PPi | cytosol_0 | 2.4.2.19 | AAA278I18_CDS_1533 | -
Deamido-NAD+:L-glutamine amido-ligase (AMP-forming) | ATP + H2O + Deamido-NAD + L-Glutamine => AMP + NAD + PPi + L-Glutamate | cytosol_0 | 6.3.5.1 | AAA278I18_CDS_1924 or AAA278I18_CDS_1954 | -

Genes: AAA278I18_CDS_1924, AAA278I18_CDS_1954, AAA278I18_CDS_1532, AAA278I18_CDS_1817, AAA278I18_CDS_1192, AAA278I18_CDS_1191, AAA278I18_CDS_1193, AAA278I18_CDS_1533

Subsystem: Nicotinate and nicotinamide metabolism